One subsystem of miBC2022_Pumilibacter_muris_CLA_AA_M08-draft (thh32/MiMiC2), a genome-scale metabolic model of an organism or community that the file does not name: 14 reactions and 1 gene.

- H2O + Lactose-6-phosphate => Phosphate + LACT in the cytosol. glycosyl hydrolase family 35 protein (EC 3.2.1.23), encoded by NODE_2_length_407529_cov_358.911617_150281_148557.
- H2O + LACT => D-Glucose + Galactose in the cytosol. Lactose galactohydrolase (EC 3.2.1.23), encoded by NODE_2_length_407529_cov_358.911617_150281_148557. KEGG R01100, R06114; MetaNetX MNXR101000.
- H2O + LACT => Galactose + ALPHA-D-GLUCOSE in the cytosol. Lactose galactohydrolase (EC 3.2.1.23), encoded by NODE_2_length_407529_cov_358.911617_150281_148557.
- H2O + LacCer => beta D-Galactose + Glucocerebroside in the cytosol. beta-D-Galactosyl-1,4-beta-D-glucosylceramide galactohydrolase (EC 3.2.1.23), encoded by NODE_2_length_407529_cov_358.911617_150281_148557.
- H2O + 3-Ketolactose => beta-D-Glucose + 3-Keto-beta-D-galactose in the cytosol. 3-Ketolactose galactohydrolase (EC 3.2.1.23), encoded by NODE_2_length_407529_cov_358.911617_150281_148557. KEGG R04783, R06144; MetaNetX MNXR109113.
- H2O + GA1 => Galactose + GA2 in the cytosol. Gal-beta1->3GalNAc-beta1->4Gal-beta1->4Glc-beta1->1'Cer galactohydrolase (EC 3.2.1.23), encoded by NODE_2_length_407529_cov_358.911617_150281_148557. KEGG R05112, R05994; MetaNetX MNXR109324.
- H2O + GM1 <=> Galactose + GM2 in the cytosol. glycosyl hydrolase family 35 protein (EC 3.2.1.23), encoded by NODE_2_length_407529_cov_358.911617_150281_148557.
- H2O + LacCer => Galactose + Glucocerebroside in the cytosol. beta-D-Galactosyl-1,4-beta-D-glucosylceramide galactohydrolase (EC 3.2.1.23), encoded by NODE_2_length_407529_cov_358.911617_150281_148557. KEGG R03355, R06099; MetaNetX MNXR108115.
- H2O + GM1 => Galactose + GM2 in the cytosol. D-Galactosyl-N-acetyl-D-galactosaminyl-(N-acetylneuraminyl)-D- galactosyl-D-glucosylceramide galactohydrolase (EC 3.2.1.23), encoded by NODE_2_length_407529_cov_358.911617_150281_148557. KEGG R04633, R06010; MetaNetX MNXR109012.
- H2O + LacCer => Glucocerebroside + alpha-D-Galactose in the cytosol. R06099 (EC 3.2.1.23), encoded by NODE_2_length_407529_cov_358.911617_150281_148557.
- H2O + GM1 => beta D-Galactose + GM2 in the cytosol. D-Galactosyl-N-acetyl-D-galactosaminyl-(N-acetylneuraminyl)-D- galactosyl-D-glucosylceramide galactohydrolase (EC 3.2.1.23), encoded by NODE_2_length_407529_cov_358.911617_150281_148557.
- H2O + GM1 => GM2 + alpha-D-Galactose in the cytosol. D-Galactosyl-N-acetyl-D-galactosaminyl-(N-acetylneuraminyl)-D- galactosyl-D-glucosylceramide galactohydrolase (EC 3.2.1.23), encoded by NODE_2_length_407529_cov_358.911617_150281_148557.
- H2O + GA1 => beta D-Galactose + GA2 in the cytosol. Gal-beta1->3GalNAc-beta1->4Gal-beta1->4Glc-beta1->1'Cer galactohydrolase (EC 3.2.1.23), encoded by NODE_2_length_407529_cov_358.911617_150281_148557.
- H2O + GA1 => GA2 + alpha-D-Galactose in the cytosol. Gal-beta1->3GalNAc-beta1->4Gal-beta1->4Glc-beta1->1'Cer galactohydrolase (EC 3.2.1.23), encoded by NODE_2_length_407529_cov_358.911617_150281_148557.

Subsystem: xyloglucan degradation II (exoglucanase)